GCA_010120595.1 (dienerlab/2026_strain_course): peptidoglycan recycling I
Organism: an organism or community that the file does not name
8 reactions and 6 genes.

1. N-Acetyl-D-glucosamine-6-phosphate amidohydrolase, EC 3.5.1.25
   H2O + N-Acetyl-D-glucosamine 6-phosphate => Acetate + D-Glucosamine phosphate  (cytosol)
   Genes: CP038020_1_979

2. N-Acetyl-D-galactosamine 6-phosphate amidohydrolase, EC 3.5.1.25
   H2O + N-Acetyl-D-galactosamine 6-phosphate <=> Acetate + D-Galactosamine 6-phosphate  (cytosol)
   Genes: CP038020_1_979

3. D-Glucosamine 1-phosphate 1,6-phosphomutase, EC 5.4.2.10
   D-Glucosamine1-phosphate <=> D-Glucosamine phosphate  (cytosol)
   Genes: CP038020_1_1795

4. Acetyl-CoA:D-glucosamine-1-phosphate N-acetyltransferase, EC 2.3.1.157
   Acetyl-CoA + D-Glucosamine1-phosphate => H+ + CoA + N-Acetyl-D-glucosamine1-phosphate  (cytosol)
   Genes: CP038020_1_1081

5. UTP:N-acetyl-alpha-D-glucosamine-1-phosphate uridylyltransferase, EC 2.7.7.23
   UTP + N-Acetyl-D-glucosamine1-phosphate <=> PPi + UDP-N-acetylglucosamine  (cytosol)
   Genes: CP038020_1_1081

6. Phosphoenolpyruvate:UDP-N-acetyl-D-glucosamine 1-carboxyvinyl-transferase, EC 2.5.1.7
   Phosphoenolpyruvate + UDP-N-acetylglucosamine => Phosphate + UDP-N-acetylglucosamine enolpyruvate  (cytosol)
   Genes: CP038020_1_1697 or CP038020_1_2116

7. UDP-N-acetylmuramate:NADP+ oxidoreductase, EC 1.3.1.98
   H+ + NADH + UDP-N-acetylglucosamine enolpyruvate => NAD + UDP-MurNAc  (cytosol)
   Genes: CP038020_1_2094

8. UDP-N-acetylmuramate:NADP+ oxidoreductase, EC 1.3.1.98
   H+ + NADPH + UDP-N-acetylglucosamine enolpyruvate => NADP + UDP-MurNAc  (cytosol)
   Genes: CP038020_1_2094

Genes: CP038020_1_1081, CP038020_1_1697, CP038020_1_2116, CP038020_1_979, CP038020_1_1795, CP038020_1_2094